2014_08_21_two_models (marichards/methanococcus): Glycolysis / Gluconeogenesis
Organism: an organism or community that the file does not name
14 reactions and 16 genes.
The model file names no subsystems; reactions are grouped by the subsystem or pathway that their identifiers have in BiGG, VMH, KEGG or MetaCyc, so a group may be only a fragment of its pathway.

1. 2-Phospho-D-glycerate hydro-lyase (rxn00459_c0), EC 4.2.1.11
   2-Phospho-D-glycerate <-> H2O + Phosphoenolpyruvate  (cytosol)
   Genes: mmp0396

2. ATP:pyruvate O2-phosphotransferase (rxn00148_c0), EC 2.7.1.40
   ATP + Pyruvate <-> ADP + Phosphoenolpyruvate  (cytosol)
   Genes: mmp1605

3. pyruvate:thiamin diphosphate acetaldehydetransferase (rxn00011_c0), EC 1.2.4.1, 2.2.1.6, 4.1.1.1
   H + Pyruvate + TPP -> CO2 + 2-Hydroxyethyl-ThPP  (cytosol)
   Genes: mmp0651 and mmp0650

4. Acetate:CoA ligase (AMP-forming) (rxn00175_c0), EC 6.2.1.1
   H + CoA + Acetate + ATP -> Acetyl-CoA + PPi + AMP  (cytosol)
   Genes: mmp0148 or mmp1274

5. Ethanol:NAD+ oxidoreductase (rxn00543_c0), EC 1.1.1.1, 1.1.1.71
   NAD + Ethanol <-> H + NADH + Acetaldehyde  (cytosol)
   Genes: mmp0802

6. 2-Phospho-D-glycerate 2,3-phosphomutase (rxn01106_c0), EC 5.4.2.1, 5.4.2.11, 5.4.2.12
   2-Phospho-D-glycerate <-> 3-Phosphoglycerate  (cytosol)
   Genes: mmp0598 or mmp1439 or mmp0112

7. D-glyceraldehyde-3-phosphate:ferredoxin oxidoreductase (rxn07191_c0), EC 1.2.7.5, 1.2.7.6
   H2O + Glyceraldehyde3-phosphate + Oxidizedferredoxin <-> 3 H + 3-Phosphoglycerate + Reducedferredoxin  (cytosol)
   Genes: mmp0945

8. ATP:3-phospho-D-glycerate 1-phosphotransferase (rxn01100_c0), EC 2.7.2.3
   H + ATP + 3-Phosphoglycerate <-> ADP + 1_3-Bisphospho-D-glycerate  (cytosol)
   Genes: mmp1532

9. D-Glyceraldehyde-3-phosphate:NADP+ oxidoreductase(phosphorylating) (rxn00782_c0), EC 1.2.1.13, 1.2.1.59
   NADPH + 1_3-Bisphospho-D-glycerate -> NADP + Phosphate + Glyceraldehyde3-phosphate  (cytosol)
   Genes: mmp0325

10. D-Glyceraldehyde-3-phosphate:NAD+ oxidoreductase(phosphorylating) (rxn00781_c0), EC 1.2.1.12, 1.2.1.59
   NADP + Phosphate + Glyceraldehyde3-phosphate <-> NADPH + 1_3-Bisphospho-D-glycerate  (cytosol)
   Genes: mmp0325

11. D-Glyceraldehyde-3-phosphate ketol-isomerase (rxn00747_c0), EC 5.3.1.1
   Glyceraldehyde3-phosphate <-> Glycerone-phosphate  (cytosol)
   Genes: mmp0687

12. alpha-D-Glucose 6-phosphate ketol-isomerase (rxn01977_c0), EC 5.1.3.15, 5.3.1.9
   D-glucose-6-phosphate <-> beta-D-Glucose_6-phosphate  (cytosol)
   Genes: mmp1295

13. beta-D-Glucose 6-phosphate ketol-isomerase (rxn02380_c0), EC 5.3.1.9
   beta-D-Glucose_6-phosphate <-> D-fructose-6-phosphate  (cytosol)
   Genes: mmp1295

14. Acetate:CoA ligase (ADP-forming) (rxn00172_c0), EC 6.2.1.13
   CoA + Acetate + ATP -> Acetyl-CoA + Phosphate + ADP  (cytosol)
   Genes: mmp0253